One subsystem of 860.14 (emmamglass/ProbioticsAndWomensHealth), a genome-scale metabolic model of Fusobacterium periodonticum: 11 reactions and 13 genes.
The model file names no subsystems; reactions are grouped by the subsystem or pathway that their identifiers have in BiGG, VMH, KEGG or MetaCyc, so a group may be only a fragment of its pathway.
Identifiers like actn:L083_6440 are KEGG genes, often of other species, which seem to stand in for this genome's matching genes.

1. Rxnbwi-19.X, EC 2.7.1.23
   ATP + NAD <-> NADP + ADP + H+  (cytosol)
   Genes: actn:L083_6440 or fpd:CTM68_10845

2. ATP:N-ribosylnicotinamide 5'-phosphotransferase, EC 2.7.1.22
   N-Ribosylnicotinamide + ATP <-> ADP + H+ + Nicotinamide ribonucleotide  (cytosol)
   Genes: smf:Smon_0517

3. Nicotinamide-D-ribonucleotide amidohydrolase, EC 3.5.1.42
   Nicotinamide ribonucleotide + H2O <-> Nicotinate ribonucleotide + NH3  (cytosol)
   Genes: fpd:CTM68_09050

4. Nicotinate Phosphoribosyltransferase, EC 2.4.2.11
   PPi + Nicotinate ribonucleotide <-> PRPP + Niacin  (cytosol)
   Genes: fpd:CTM68_07925 or aaxa:NCTC10138_01451

5. Nicotinate D-ribonucleoside:orthophosphate ribosyltransferase, EC 2.4.2.1
   Nicotinate D-ribonucleoside + Phosphate <-> H+ + Niacin + Ribose 1-phosphate  (cytosol)
   Genes: fpd:CTM68_03455 or apv:Apar_0977

6. N-Ribosylnicotinamide:orthophosphate ribosyltransferase, EC 2.4.2.1
   Phosphate + N-Ribosylnicotinamide <-> Nicotinamide + H+ + Ribose 1-phosphate  (cytosol)
   Genes: fpd:CTM68_03455 or apv:Apar_0977

7. Atp:Nicotinamide-Nucleotide Adenylyltransferase, Nucleus, EC 2.7.7.1, 2.7.7.18
   ATP + Nicotinate ribonucleotide -> PPi + Deamido-NAD  (cytosol)
   Genes: smf:Smon_0517 or fpd:CTM68_02220 or clt:CM240_1495

8. Nad(+) Synthetase, EC 6.3.1.5, 6.3.5.1
   Deamido-NAD + ATP + NH3 -> NAD + PPi + AMP + 2 H+  (cytosol)
   Genes: fpd:CTM68_00555

9. Atp:Nicotinamide-Nucleotide Adenylyltransferase, Nucleus, EC 2.7.7.1, 2.7.7.18
   ATP + Nicotinamide ribonucleotide <-> NAD + PPi  (cytosol)
   Genes: smf:Smon_0517 or fpd:CTM68_02220 or clt:CM240_1495

10. L-Aspartate Oxidase, EC 1.4.3.16
   O2 + L-Aspartate -> H2O2 + Iminoaspartate  (cytosol)
   Genes: fpd:CTM68_05370

11. Quinolinate Synthase, EC 2.5.1.72
   Iminoaspartate + Glycerone-phosphate -> Quinolinate + 2 H2O + Phosphate + H+  (cytosol)
   Genes: fpd:CTM68_05375

Genes: fpd:CTM68_00555, fpd:CTM68_05375, actn:L083_6440, fpd:CTM68_10845, fpd:CTM68_09050, fpd:CTM68_07925, aaxa:NCTC10138_01451, smf:Smon_0517, fpd:CTM68_02220, clt:CM240_1495, fpd:CTM68_03455, apv:Apar_0977, fpd:CTM68_05370

Subsystem: Nicotinate and nicotinamide metabolism